Others in Escherichia coli TW09109
Subsystem of AGORA2 Escherichia coli TW09109, a genome-scale metabolic model of Escherichia coli TW09109, version 2.01. It holds 4 reactions and 4 genes.

reaction | equation | compartment | EC | gene rule | PMID
CRNCDH: Carnityl-CoA dehydratse | L-Carnitinyl-CoA <=> crotonobetainyl-CoA + H2O | cytosol | 4.2.1.149 | ECTW09109_RS24170 | -
DHBS: 2,3-dihydroxybenzoate adenylate synthase | 2,3-Dihydroxybenzoate + ATP + H+ => (2,3-Dihydroxybenzoyl)adenylate + Diphosphate | cytosol | 2.7.7.58 | ECTW09109_RS21435 | -
PRODTHLOX: NADPH protein-disulfide oxidoreductase | NADP+ + Protein dithiol <=> H+ + NADPH + Protein disulfide | cytosol | - | ECTW09109_RS00345 | -
TRDOXOX: Peptide-methionine thioredoxin-disulfide S-oxidoreductase | H2O + Peptide-L-methionine + Oxidized thioredoxin <=> Peptide-L-methionine (R)-S-oxide + Reduced thioredoxin | cytosol | - | ECTW09109_RS13500 | -

Genes: ECTW09109_RS24170, ECTW09109_RS21435, ECTW09109_RS00345, ECTW09109_RS13500